One subsystem of Path2Models BMID000000141144, a genome-scale metabolic model of Pseudomonas fluorescens (strain Pf0-1): 22 reactions and 30 genes.
The model assigns no subsystems; reactions are grouped by the KEGG pathway of their KEGG reaction, so a group may be only a fragment of its pathway. Arrows are two-way because the pipeline did not curate directions.

reaction | equation | compartment | EC | gene rule | PMID
D-fructose-1,6-bisphosphate D-glyceraldehyde-3-phosphate-lyase (glycerone-phosphate-forming) | D-fructofuranose 1,6-bisphosphate(4-) <-> D-glyceraldehyde 3-phosphate + glycerone phosphate | intracellular | 4.1.2.13 | Pfl01_5259 or Pfl01_5262 or MetaCyc_GJBD_919_MONOMER or MetaCyc_GJBD_3949_MONOMER or MetaCyc_GJBD_3627_MONOMER or MetaCyc_GJBD_5348_MONOMER or MetaCyc_GJBD_5351_MONOMER | -
D-glyceraldehyde-3-phosphate aldose-ketose-isomerase | glycerone phosphate <-> D-glyceraldehyde 3-phosphate | intracellular | 5.3.1.1 | Pfl01_0775 or MetaCyc_GJBD_790_MONOMER | -
D-Fructose 1-phosphate D-glyceraldehyde-3-phosphate-lyase | D-glyceraldehyde + glycerone phosphate <-> D-fructofuranose 1-phosphate(2-) | intracellular | 4.1.2.13 | Pfl01_5259 or Pfl01_5262 or MetaCyc_GJBD_919_MONOMER or MetaCyc_GJBD_3949_MONOMER or MetaCyc_GJBD_3627_MONOMER or MetaCyc_GJBD_5348_MONOMER or MetaCyc_GJBD_5351_MONOMER | -
Protein-N(pai)-phosphohistidine:sugar N(pai)-phosphotransferase | 2 H(+) + Protein histidine + D-fructofuranose 1-phosphate(2-) <-> beta-D-fructofuranose + Protein N(pi)-phospho-L-histidine | intracellular | 2.7.1.69 | Pfl01_0795 | -
alpha-D-Glucose aldose-ketose-isomerase | alpha-D-glucose <-> beta-D-fructofuranose | intracellular | 5.3.1.5 | Pfl01_2303 | -
D-Fructose 2-phosphate phosphatase | H2O + beta-D-fructofuranose 2-phosphate(2-) <-> beta-D-fructofuranose + phosphate | intracellular | 3.1.3.- | Pfl01_3528 | -
ATP:D-fructose 6-phosphotransferase | H(+) + ADP + beta-D-fructofuranose 6-phosphate(2-) <-> beta-D-fructofuranose + ATP | intracellular | 2.7.1.1, 2.7.1.4 | Pfl01_2634 | -
ATP:D-fructose 1-phosphotransferase | H(+) + ADP + D-fructofuranose 1-phosphate(2-) <-> beta-D-fructofuranose + ATP | intracellular | 2.7.1.3 | Pfl01_0795 | -
ATP:D-fructose-1-phosphate 6-phosphotransferase | H(+) + D-fructofuranose 1,6-bisphosphate(4-) + ADP <-> ATP + D-fructofuranose 1-phosphate(2-) | intracellular | 2.7.1.56 | Pfl01_0794 | -
L-Fuculose-1-phosphate lactaldehyde-lyase | (S)-lactaldehyde + glycerone phosphate <-> L-fuculose 1-phosphate(2-) | intracellular | 4.1.2.17 | Pfl01_1308 | -
D-Fructose-1,6-bisphosphate 1-phosphohydrolase | H2O + D-fructofuranose 1,6-bisphosphate(4-) <-> beta-D-fructofuranose 6-phosphate(2-) + phosphate | intracellular | 3.1.3.11 | Pfl01_0352 or MetaCyc_GJBD_360_MONOMER | -
D-mannose-6-phosphate aldose-ketose-isomerase | beta-D-fructofuranose 6-phosphate(2-) <-> D-mannopyranose 6-phosphate(2-) | intracellular | 5.3.1.8 | Pfl01_0559 or Pfl01_0949 or MetaCyc_GJBD_968_MONOMER | -
D-mannose 6-phosphate 1,6-phosphomutase | alpha-D-mannose 1-phosphate(2-) <-> D-mannopyranose 6-phosphate(2-) | intracellular | 5.4.2.8 | Pfl01_5542 or MetaCyc_GJBD_5630_MONOMER | -
ATP:D-fructose-6-phosphate 1-phosphotransferase | H(+) + D-fructofuranose 1,6-bisphosphate(4-) + ADP <-> ATP + beta-D-fructofuranose 6-phosphate(2-) | intracellular | 2.7.1.11 | Pfl01_0352 | -
diphosphate:D-fructose-6-phosphate 1-phosphotransferase | H(+) + D-fructofuranose 1,6-bisphosphate(4-) + phosphate <-> diphosphate(3-) + beta-D-fructofuranose 6-phosphate(2-) | intracellular | 2.7.1.90 | Pfl01_0352 | -
GTP:alpha-D-mannose-1-phosphate guanylyltransferase | H(+) + GTP + alpha-D-mannose 1-phosphate(2-) <-> diphosphate(3-) + GDP-alpha-D-mannose | intracellular | 2.7.7.13 | Pfl01_0949 or Pfl01_5683 or MetaCyc_GJBD_968_MONOMER | -
GDP-mannose 4,6-hydro-lyase (GDP-4-dehydro-6-deoxy-D-mannose-forming) | H2O + GDP-4-dehydro-6-deoxy-alpha-D-mannose(2-) <-> GDP-alpha-D-mannose | intracellular | 4.2.1.47 | Pfl01_5682 or MetaCyc_GJBD_5769_MONOMER | -
GDP-D-mannose:NAD+ 6-oxidoreductase | H2O + 2 NAD(+) + GDP-alpha-D-mannose <-> 3 H(+) + 2 NADH(2-) + GDP-D-mannuronate | intracellular | 1.1.1.132 | Pfl01_0960 or MetaCyc_GJBD_2063_MONOMER | -
GDP:D-mannose-1-phosphate guanylyltransferase | H(+) + GDP-alpha-D-mannose + phosphate <-> H(+) + GDP(2-) + alpha-D-mannose 1-phosphate(2-) | intracellular | 2.7.7.22 | Pfl01_0949 or Pfl01_5683 or MetaCyc_GJBD_968_MONOMER or MetaCyc_GJBD_5770_MONOMER | -
R03234 | H(+) + NADPH + L-sorbose 1-phosphate <-> D-glucitol 6-phosphate + NADP(+) | intracellular | 1.1.1.- | Pfl01_0704 | -
R02438 | L-rhamnofuranose <-> L-rhamnopyranose | intracellular | - | - | -
Poly(beta-D-1,4-mannuronide) lyase | alginate <-> alginate | intracellular | 4.2.2.11, 4.2.2.3 | Pfl01_0953 | -

Subsystem: Fructose and mannose metabolism